acAcidi (celawson87/reverseEcology): Valine, leucine and isoleucine biosynthesis
Organism: an organism or community that the file does not name
5 reactions and 6 genes.
The model file names no subsystems; reactions are grouped by the subsystem or pathway that their identifiers have in BiGG, VMH, KEGG or MetaCyc, so a group may be only a fragment of its pathway.

- H2O + Acetyl-CoA + 3-Methyl-2-oxobutanoate => CoA + H+ + 2-Isopropylmalate in the cytosol. 3-Carboxy-3-hydroxy-4-methylpentanoate 3-methyl-2-oxobutanoate-lyase (EC 2.3.3.13, 4.1.3.12), encoded by acAcidi_CDS_5341.
- 2-Isopropylmalate <=> H2O + 2-Isopropylmaleate in the cytosol. 2-Isopropylmalate hydro-lyase (EC 4.2.1.33), encoded by acAcidi_CDS_3238 or (acAcidi_CDS_5604 or acAcidi_CDS_3239).
- 3-Isopropylmalate <=> H2O + 2-Isopropylmaleate in the cytosol. 3-Isopropylmalate hydro-lyase (EC 4.2.1.33), encoded by (acAcidi_CDS_5604 or acAcidi_CDS_3239) and acAcidi_CDS_3238.
- 2,3-Dihydroxy-3-methylvalerate => H2O + 3MOP in the cytosol. 2 3 Dihydroxy 3 methylpentanoate hydro lyase (EC 4.2.1.9), encoded by acAcidi_CDS_4379.
- NAD + 3-Isopropylmalate <=> NADH + H+ + 2-isopropyl-3-oxosuccinate in the cytosol. 3-Isopropylmalate:NAD+ oxidoreductase (EC 1.1.1.85), encoded by acAcidi_CDS_3248.